One subsystem of E. coli iJR904 (bioasp/meneco-pp), a genome-scale metabolic model of an organism or community that the file does not name: 5 reactions.
The model file names no subsystems; reactions are grouped by the subsystem or pathway that their identifiers have in BiGG, VMH, KEGG or MetaCyc, so a group may be only a fragment of its pathway.

- asp-L + ATP C10H12N5O13P3 ⇌ ADP C10H12N5O10P2 + 4-Phospho-L-aspartate in the cytosol. Aspartate kinase (EC 2.7.2.4), no gene assigned.
- 26dap-LL ⇌ Meso-2,6-Diaminoheptanedioate in the cytosol. Diaminopimelate epimerase (EC 5.1.1.7), no gene assigned.
- Meso-2,6-Diaminoheptanedioate + H+ → CO2 + lys-L in the cytosol. Diaminopimelate decarboxylase (EC 4.1.1.20), no gene assigned.
- H+ + lys-L → CO2 + 1,5-Diaminopentane in the cytosol. Lysine decarboxylase (EC 4.1.1.18), no gene assigned.
- 2-Oxoglutarate + N-Succinyl-LL-2,6-diaminoheptanedioate ⇌ glu-L + N-Succinyl-2-L-amino-6-oxoheptanedioate in the cytosol. Succinyldiaminopimelate transaminase (EC 2.6.1.17), no gene assigned.

Subsystem: Threonine and Lysine Metabolism